One subsystem of YL31 (AGStecher/OMM12-Resource), a genome-scale metabolic model of Flavonifractor plautii: 5 reactions and 3 genes.

reaction | equation | compartment | EC | gene rule | PMID
ATP:acetate phosphotransferase | ATP + Acetate <=> ADP + Acetylphosphate | cytosol | 2.7.2.1 | QQR06949_1 | -
acetyl-CoA:phosphate acetyltransferase | Phosphate + Acetyl-CoA <=> CoA + Acetylphosphate | cytosol | 2.3.1.8 | QQR07631_1 | -
pyruvate ferredoxin oxidoreductase | H+ + CO2 + Acetyl-CoA + 2 Reducedferredoxin <=> Pyruvate + CoA + 2 Oxidizedferredoxin | cytosol | 1.2.7.1, 1.2.7.2 | - | -
PDH2 | 2 H+ + Pyruvate + FMN + CoA => CO2 + Acetyl-CoA + FMNH2 | cytosol | 1.2.7.1, 1.2.7.2 | - | -
2-oxobutanoate:ferredoxin 2-oxidoreductase (CoA-propionylating) | CoA + 2-Oxobutyrate + 2 Oxidizedferredoxin => H+ + CO2 + Propionyl-CoA + 2 Reducedferredoxin | cytosol | 1.2.7.1, 1.2.7.2 | QQR06599_1 | -

Subsystem: lactate fermentation to acetate, CO2 and hydrogen (Desulfovibrionales)